Lactobacillus rhamnosus strain 906_LRHA (Tjmoutinho/Lactobacillus): Terpenoid backbone biosynthesis
Organism: Lacticaseibacillus rhamnosus
9 reactions and 10 genes.
The model file names no subsystems; reactions are grouped by the subsystem or pathway that their identifiers have in BiGG, VMH, KEGG or MetaCyc, so a group may be only a fragment of its pathway.

reaction | equation | compartment | EC | gene rule | PMID
ATP:(R)-mevalonate 5-phosphotransferase | ATP + Mevalonic acid <=> ADP + H+ + 5-phosphomevalonate | cytosol | 2.7.1.36 | 47715__SBML_DOTrSBML_DOT__peg_._2079 | -
ATP:(R)-5-phosphomevalonate phosphotransferase | ATP + H+ + 5-phosphomevalonate <=> ADP + 5-diphosphomevalonate | cytosol | 2.7.4.2 | 47715__SBML_DOTrSBML_DOT__peg_._424 | -
ATP:(R)-5-diphosphomevalonate carboxy-lyase (adding ATP; isopentenyl-diphosphate-forming) | ATP + 5-diphosphomevalonate => ADP + Phosphate + CO2 + Isopentenyldiphosphate | cytosol | 4.1.1.33 | 47715__SBML_DOTrSBML_DOT__peg_._2080 | -
trans,trans-Farnesyl-diphosphate:isopentenyl-diphosphate farnesyltranstransferase | Isopentenyldiphosphate + Farnesyldiphosphate => PPi + H+ + Geranylgeranyl diphosphate | cytosol | 2.5.1.29 | (47715__SBML_DOTrSBML_DOT__peg_._1597 or 47715__SBML_DOTrSBML_DOT__peg_._2393) or 47715__SBML_DOTrSBML_DOT__peg_._2394 | -
Isopentenyl-diphosphate delta3-delta2-isomerase | Isopentenyldiphosphate <=> DMAPP | cytosol | 5.3.3.2 | 47715__SBML_DOTrSBML_DOT__peg_._2081 | -
Dimethylallyl-diphosphate:isopentenyl-diphosphate | Isopentenyldiphosphate + DMAPP => PPi + H+ + Geranyldiphosphate | cytosol | 2.5.1.1 | 47715__SBML_DOTrSBML_DOT__peg_._1051 | -
Geranyl-diphosphate:isopentenyl-diphosphate geranyltrans-transferase | Isopentenyldiphosphate + Geranyldiphosphate => PPi + H+ + Farnesyldiphosphate | cytosol | 2.5.1.10 | 47715__SBML_DOTrSBML_DOT__peg_._1051 or 47715__SBML_DOTrSBML_DOT__peg_._1051 | -
Undecaprenyl diphosphate synthase | 8 Isopentenyldiphosphate + Farnesyldiphosphate <=> 8 PPi + 8 H+ + Bactoprenyl diphosphate | cytosol | 2.5.1.31 | 47715__SBML_DOTrSBML_DOT__peg_._1186 | -
(R)-Mevalonate:NAD+ oxidoreductase (CoA-acetylating) | 2 NAD + CoA + Mevalonic acid <=> 2 NADH + 2 H+ + HMG-CoA | cytosol | 1.1.1.88 | 47715__SBML_DOTrSBML_DOT__peg_._223 | -